A KEGG organism pathway
Organism: Neisseria animaloris (Prokaryotes > Bacteria > Betaproteobacteria > Neisseria) (part 2 of 6)
The steps and any description are KEGG's general ones. This genome's genes are matched to them by orthology.

Reaction sequence 9:
Step 4: 3-Hydroxyglutaryl-[acp] methyl ester <=> Enoylglutaryl-[acp] methyl ester. 3-Hydroxyglutaryl-[acp] methyl ester <=> Enoylglutaryl-[acp] methyl ester + H2O (R10117, EC 4.2.1.59). Catalysed by 3-hydroxyacyl-[acyl-carrier-protein] dehydratase: fabZ.
Step 5: Enoylglutaryl-[acp] methyl ester <=> Glutaryl-[acp] methyl ester. Enoylglutaryl-[acp] methyl ester + NADPH + H+ <=> Glutaryl-[acp] methyl ester + NADP+ (R10118, EC 1.3.1.10). Catalysed by enoyl-[acyl-carrier protein] reductase I: fabI.
Step 6: Glutaryl-[acp] methyl ester <=> 3-Ketopimeloyl-[acp] methyl ester. Glutaryl-[acp] methyl ester + Malonyl-[acyl-carrier protein] <=> 3-Ketopimeloyl-[acp] methyl ester + CO2 + Acyl-carrier protein (R10119, EC 2.3.1.179, 2.3.1.41). Catalysed by 3-oxoacyl-[acyl-carrier-protein] synthase I: fabF2_2; 3-oxoacyl-[acyl-carrier-protein] synthase II: fabF, fabF2_1.
Step 7: 3-Ketopimeloyl-[acp] methyl ester <=> 3-Hydroxypimeloyl-[acp] methyl ester. 3-Ketopimeloyl-[acp] methyl ester + NADPH + H+ <=> 3-Hydroxypimeloyl-[acp] methyl ester + NADP+ (R10120, EC 1.1.1.100). Catalysed by 3-oxoacyl-[acyl-carrier protein] reductase: fabG_1, fabG-1, fabG_3.
Step 8: 3-Hydroxypimeloyl-[acp] methyl ester <=> Enoylpimeloyl-[acp] methyl ester. 3-Hydroxypimeloyl-[acp] methyl ester <=> Enoylpimeloyl-[acp] methyl ester + H2O (R10121, EC 4.2.1.59). Catalysed by 3-hydroxyacyl-[acyl-carrier-protein] dehydratase: fabZ.
Step 9: Enoylpimeloyl-[acp] methyl ester <=> Pimeloyl-[acyl-carrier protein] methyl ester. Enoylpimeloyl-[acp] methyl ester + NADPH + H+ <=> Pimeloyl-[acyl-carrier protein] methyl ester + NADP+ (R10122, EC 1.3.1.10). Catalysed by enoyl-[acyl-carrier protein] reductase I: fabI.
Step 10: Pimeloyl-[acyl-carrier protein] methyl ester <=> Pimeloyl-[acyl-carrier protein]. Pimeloyl-[acyl-carrier protein] methyl ester + H2O <=> Pimeloyl-[acyl-carrier protein] + Methanol (R09725, EC 3.1.1.85). Catalysed by pimeloyl-[acyl-carrier protein] methyl ester esterase: bioH_2 (NCTC12227_01921).

Reaction sequence 10 (genes listed for only part of it):
Step 1: 5-Phospho-alpha-D-ribose 1-diphosphate <=> 1-(5-Phospho-D-ribosyl)-ATP. 1-(5-Phospho-D-ribosyl)-ATP + Diphosphate <=> ATP + 5-Phospho-alpha-D-ribose 1-diphosphate (R01071, EC 2.4.2.17). Catalysed by ATP phosphoribosyltransferase: hisG (NCTC12227_00366); ATP phosphoribosyltransferase regulatory subunit: hisZ (NCTC12227_00955).
Step 2: 1-(5-Phospho-D-ribosyl)-ATP <=> Phosphoribosyl-AMP. 1-(5-Phospho-D-ribosyl)-ATP + H2O <=> Phosphoribosyl-AMP + Diphosphate (R04035, EC 3.6.1.31). Catalysed by phosphoribosyl-ATP pyrophosphohydrolase: hisE (NCTC12227_01336).
Step 3: Phosphoribosyl-AMP <=> 5-(5-Phospho-D-ribosylaminoformimino)-1-(5-phosphoribosyl)-imidazole-4-carboxamide. Phosphoribosyl-AMP + H2O <=> 5-(5-Phospho-D-ribosylaminoformimino)-1-(5-phosphoribosyl)-imidazole-4-carboxamide (R04037, EC 3.5.4.19). Catalysed by phosphoribosyl-AMP cyclohydrolase: hisI (NCTC12227_01335).
Step 4: 5-(5-Phospho-D-ribosylaminoformimino)-1-(5-phosphoribosyl)-imidazole-4-carboxamide <=> N-(5'-Phospho-D-1'-ribulosylformimino)-5-amino-1-(5''-phospho-D-ribosyl)-4-imidazolecarboxamide (R04640, EC 5.3.1.16). Catalysed by phosphoribosylformimino-5-aminoimidazole carboxamide ribotide isomerase: hisA (NCTC12227_01329).
Step 5: N-(5'-Phospho-D-1'-ribulosylformimino)-5-amino-1-(5''-phospho-D-ribosyl)-4-imidazolecarboxamide <=> D-erythro-1-(Imidazol-4-yl)glycerol 3-phosphate. N-(5'-Phospho-D-1'-ribulosylformimino)-5-amino-1-(5''-phospho-D-ribosyl)-4-imidazolecarboxamide + L-Glutamine <=> D-erythro-1-(Imidazol-4-yl)glycerol 3-phosphate + 1-(5'-Phosphoribosyl)-5-amino-4-imidazolecarboxamide + L-Glutamate (R04558, EC 4.3.2.10). Catalysed by imidazole glycerol-phosphate synthase subunit HisF: hisF (NCTC12227_01331); imidazole glycerol-phosphate synthase subunit HisH: hisH (NCTC12227_01328).
Step 6: D-erythro-1-(Imidazol-4-yl)glycerol 3-phosphate <=> 3-(Imidazol-4-yl)-2-oxopropyl phosphate. D-erythro-1-(Imidazol-4-yl)glycerol 3-phosphate <=> 3-(Imidazol-4-yl)-2-oxopropyl phosphate + H2O (R03457, EC 4.2.1.19). Catalysed by imidazoleglycerol-phosphate dehydratase: hisB (NCTC12227_01343).
Step 7: 3-(Imidazol-4-yl)-2-oxopropyl phosphate <=> L-Histidinol phosphate. L-Histidinol phosphate + 2-Oxoglutarate <=> 3-(Imidazol-4-yl)-2-oxopropyl phosphate + L-Glutamate (R03243, EC 2.6.1.9). Catalysed by histidinol-phosphate aminotransferase: hisC (NCTC12227_01344).
Step 8: L-Histidinol phosphate <=> L-Histidinol. Reaction R03013. No gene is listed for this step.
Step 9: L-Histidinol <=> L-Histidinal. L-Histidinol + NAD+ <=> L-Histidinal + NADH + H+ (R03012, EC 1.1.1.23). Catalysed by histidinol dehydrogenase: hisD (NCTC12227_00368).
Step 10: L-Histidinal <=> L-Histidine. L-Histidinal + H2O + NAD+ <=> L-Histidine + NADH + H+ (R01163, EC 1.1.1.23). Catalysed by histidinol dehydrogenase: hisD.

Reaction sequence 11:
Step 1: ADP <=> dADP. dADP + Thioredoxin disulfide + H2O <=> Thioredoxin + ADP (R02017, EC 1.17.4.1). Catalysed by ribonucleoside-diphosphate reductase alpha chain: nrdA (NCTC12227_00961); ribonucleoside-diphosphate reductase beta chain: nrdB (NCTC12227_00959).
Step 2: dADP <=> dATP. ATP + dADP <=> ADP + dATP (R01137, EC 2.7.4.6). Catalysed by nucleoside-diphosphate kinase: ndk (NCTC12227_00998).
Step 3: New starting compound: GDP <=> dGDP. dGDP + Thioredoxin disulfide + H2O <=> GDP + Thioredoxin (R02019, EC 1.17.4.1). Catalysed by ribonucleoside-diphosphate reductase alpha chain: nrdA; ribonucleoside-diphosphate reductase beta chain: nrdB.
Step 4: dGDP <=> dGTP. ATP + dGDP <=> ADP + dGTP (R01857, EC 2.7.4.6). Catalysed by nucleoside-diphosphate kinase: ndk.
Step 5: New starting compound: CDP <=> dCDP. dCDP + Thioredoxin disulfide + H2O <=> Thioredoxin + CDP (R02024, EC 1.17.4.1). Catalysed by ribonucleoside-diphosphate reductase alpha chain: nrdA; ribonucleoside-diphosphate reductase beta chain: nrdB.
Step 6: dCDP <=> dCTP. ATP + dCDP <=> ADP + dCTP (R02326, EC 2.7.4.6). Catalysed by nucleoside-diphosphate kinase: ndk.
Step 7: New starting compound: UDP <=> dUDP. dUDP + Thioredoxin disulfide + H2O <=> Thioredoxin + UDP (R02018, EC 1.17.4.1). Catalysed by ribonucleoside-diphosphate reductase alpha chain: nrdA; ribonucleoside-diphosphate reductase beta chain: nrdB.
Step 8: dUDP <=> dUTP. ATP + dUDP <=> ADP + dUTP (R02331, EC 2.7.4.6). Catalysed by nucleoside-diphosphate kinase: ndk.

Reaction sequence 12:
Step 1: L-Glutamyl-tRNA(Glu) <=> (S)-4-Amino-5-oxopentanoate. Reaction R04109 (hemA), as in step 2 of reaction sequence 5.
Step 2: (S)-4-Amino-5-oxopentanoate <=> 5-Aminolevulinate. Reaction R02272 (hemL), as in step 3 of reaction sequence 5.
Step 3: 5-Aminolevulinate <=> Porphobilinogen. Reaction R00036 (hemB), as in step 4 of reaction sequence 5.
Step 4: Porphobilinogen <=> Hydroxymethylbilane. Reaction R00084 (hemC), as in step 5 of reaction sequence 5.
Step 5: Hydroxymethylbilane <=> Uroporphyrinogen III. Reaction R03165 (NCTC12227_00494), as in step 6 of reaction sequence 5.
Step 6: Uroporphyrinogen III <=> Precorrin 2. 2 S-Adenosyl-L-methionine + Uroporphyrinogen III <=> 2 S-Adenosyl-L-homocysteine + Precorrin 2 (R03194, EC 2.1.1.107). Catalysed by uroporphyrin-III C-methyltransferase / precorrin-2 dehydrogenase / sirohydrochlorin ferrochelatase: cysG (NCTC12227_00753); uroporphyrin-III C-methyltransferase: hemX (NCTC12227_00495).
Step 7: Precorrin 2 <=> Sirohydrochlorin. Precorrin 2 + NAD+ <=> Sirohydrochlorin + NADH + H+ (R03947, EC 1.3.1.76). Catalysed by uroporphyrin-III C-methyltransferase / precorrin-2 dehydrogenase / sirohydrochlorin ferrochelatase: cysG.
Step 8: Sirohydrochlorin <=> Siroheme. Siroheme + 2 H+ <=> Fe2+ + Sirohydrochlorin (R02864, EC 4.99.1.4). Catalysed by uroporphyrin-III C-methyltransferase / precorrin-2 dehydrogenase / sirohydrochlorin ferrochelatase: cysG.

Reaction sequence 13:
Step 1: GTP <=> Formamidopyrimidine nucleoside triphosphate. Reaction R00428 (folE2), as in step 1 of reaction sequence 2.
Step 2: Formamidopyrimidine nucleoside triphosphate <=> 2,5-Diaminopyrimidine nucleoside triphosphate. Reaction R05046 (folE2), as in step 2 of reaction sequence 2.
Step 3: 2,5-Diaminopyrimidine nucleoside triphosphate <=> 2,5-Diamino-6-(5'-triphosphoryl-3',4'-trihydroxy-2'-oxopentyl)-amino-4-oxopyrimidine. Reaction R05048 (folE2), as in step 3 of reaction sequence 2.
Step 4: 2,5-Diamino-6-(5'-triphosphoryl-3',4'-trihydroxy-2'-oxopentyl)-amino-4-oxopyrimidine <=> 7,8-Dihydroneopterin 3'-triphosphate. Reaction R04639 (folE2), as in step 4 of reaction sequence 2.
Step 5: 7,8-Dihydroneopterin 3'-triphosphate <=> 6-Carboxy-5,6,7,8-tetrahydropterin. 7,8-Dihydroneopterin 3'-triphosphate + H2O <=> 6-Carboxy-5,6,7,8-tetrahydropterin + Acetaldehyde + Triphosphate (R09959, EC 4.1.2.50). Catalysed by 6-pyruvoyltetrahydropterin/6-carboxytetrahydropterin synthase: NCTC12227_01577.
Step 6: 6-Carboxy-5,6,7,8-tetrahydropterin <=> 7-Carboxy-7-carbaguanine. 6-Carboxy-5,6,7,8-tetrahydropterin <=> 7-Carboxy-7-carbaguanine + Ammonia (R10002, EC 4.3.99.3). Catalysed by 7-carboxy-7-deazaguanine synthase: queE (NCTC12227_01578).
Step 7: 7-Carboxy-7-carbaguanine <=> 7-Cyano-7-carbaguanine. 2 ATP + Ammonia + 7-Carboxy-7-carbaguanine <=> 2 AMP + 2 Diphosphate + 7-Cyano-7-carbaguanine (R09978, EC 6.3.4.20). Catalysed by 7-cyano-7-deazaguanine synthase: queC (NCTC12227_01576).
Step 8: 7-Cyano-7-carbaguanine <=> 7-Aminomethyl-7-carbaguanine. 7-Aminomethyl-7-carbaguanine + 2 NADP+ <=> 7-Cyano-7-carbaguanine + 2 NADPH + 2 H+ (R07605, EC 1.7.1.13). Catalysed by 7-cyano-7-deazaguanine reductase: queF (NCTC12227_00305).

Reaction sequence 14:
Step 1: Phosphoenolpyruvate + D-Erythrose 4-phosphate <=> 2-Dehydro-3-deoxy-D-arabino-heptonate 7-phosphate. Phosphoenolpyruvate + D-Erythrose 4-phosphate + H2O <=> 2-Dehydro-3-deoxy-D-arabino-heptonate 7-phosphate + Orthophosphate (R01826, EC 2.5.1.54). Catalysed by 3-deoxy-7-phosphoheptulonate synthase: aroG (NCTC12227_00081); 3-deoxy-7-phosphoheptulonate synthase: aroF (NCTC12227_00315).
Step 2: 2-Dehydro-3-deoxy-D-arabino-heptonate 7-phosphate <=> 3-Dehydroquinate. 2-Dehydro-3-deoxy-D-arabino-heptonate 7-phosphate <=> 3-Dehydroquinate + Orthophosphate (R03083, EC 4.2.3.4). Catalysed by 3-dehydroquinate synthase: aroB (NCTC12227_00060).
Step 3: 3-Dehydroquinate <=> 3-Dehydroshikimate. 3-Dehydroquinate <=> 3-Dehydroshikimate + H2O (R03084, EC 4.2.1.10). Catalysed by 3-dehydroquinate dehydratase I: aroD (NCTC12227_00623).
Step 4: 3-Dehydroshikimate <=> Shikimate. Shikimate + NADP+ <=> 3-Dehydroshikimate + NADPH + H+ (R02413, EC 1.1.1.25). Catalysed by shikimate dehydrogenase: aroE (NCTC12227_00058).
Step 5: Shikimate <=> Shikimate 3-phosphate. ATP + Shikimate <=> ADP + Shikimate 3-phosphate (R02412, EC 2.7.1.71). Catalysed by shikimate kinase: aroK (NCTC12227_00061).
Step 6: Shikimate 3-phosphate <=> 5-O-(1-Carboxyvinyl)-3-phosphoshikimate. Phosphoenolpyruvate + Shikimate 3-phosphate <=> Orthophosphate + 5-O-(1-Carboxyvinyl)-3-phosphoshikimate (R03460, EC 2.5.1.19). Catalysed by 3-phosphoshikimate 1-carboxyvinyltransferase: aroA (NCTC12227_00803).
Step 7: 5-O-(1-Carboxyvinyl)-3-phosphoshikimate <=> Chorismate. 5-O-(1-Carboxyvinyl)-3-phosphoshikimate <=> Chorismate + Orthophosphate (R01714, EC 4.2.3.5). Catalysed by chorismate synthase: aroC (NCTC12227_01424).

Reaction sequence 15:
Step 1: D-Fructose 6-phosphate <=> D-Glucosamine 6-phosphate. L-Glutamine + D-Fructose 6-phosphate <=> L-Glutamate + D-Glucosamine 6-phosphate (R00768, EC 2.6.1.16). Catalysed by glutamine---fructose-6-phosphate transaminase (isomerizing): glmS (NCTC12227_01926).
Step 2: D-Glucosamine 6-phosphate <=> alpha-D-Glucosamine 1-phosphate. alpha-D-Glucosamine 1-phosphate <=> D-Glucosamine 6-phosphate (R02060, EC 5.4.2.10). Catalysed by phosphoglucosamine mutase: glmM (NCTC12227_01205).
Step 3: alpha-D-Glucosamine 1-phosphate <=> N-Acetyl-alpha-D-glucosamine 1-phosphate. Acetyl-CoA + alpha-D-Glucosamine 1-phosphate <=> CoA + N-Acetyl-alpha-D-glucosamine 1-phosphate (R05332, EC 2.3.1.157). Catalysed by bifunctional UDP-N-acetylglucosamine pyrophosphorylase / glucosamine-1-phosphate N-acetyltransferase: glmU (NCTC12227_01925).
Step 4: N-Acetyl-alpha-D-glucosamine 1-phosphate <=> UDP-N-acetyl-alpha-D-glucosamine. UTP + N-Acetyl-alpha-D-glucosamine 1-phosphate <=> Diphosphate + UDP-N-acetyl-alpha-D-glucosamine (R00416, EC 2.7.7.23). Catalysed by bifunctional UDP-N-acetylglucosamine pyrophosphorylase / glucosamine-1-phosphate N-acetyltransferase: glmU.
Step 5: UDP-N-acetyl-alpha-D-glucosamine <=> UDP-N-acetyl-3-(1-carboxyvinyl)-D-glucosamine. Phosphoenolpyruvate + UDP-N-acetyl-alpha-D-glucosamine <=> UDP-N-acetyl-3-(1-carboxyvinyl)-D-glucosamine + Orthophosphate (R00660, EC 2.5.1.7). Catalysed by UDP-N-acetylglucosamine 1-carboxyvinyltransferase: murA (NCTC12227_01995).
Step 6: UDP-N-acetyl-3-(1-carboxyvinyl)-D-glucosamine <=> UDP-N-acetylmuramate. UDP-N-acetylmuramate + NAD+ <=> UDP-N-acetyl-3-(1-carboxyvinyl)-D-glucosamine + NADH + H+ (R03191, EC 1.3.1.98). Catalysed by UDP-N-acetylmuramate dehydrogenase: murB (NCTC12227_00973). Alternatively: UDP-N-acetylmuramate + NADP+ <=> UDP-N-acetyl-3-(1-carboxyvinyl)-D-glucosamine + NADPH + H+ (R03192, EC 1.3.1.98). Catalysed by UDP-N-acetylmuramate dehydrogenase: murB.

Reaction sequence 16:
Step 1: Chorismate <=> Anthranilate. Chorismate + Ammonia <=> Anthranilate + Pyruvate + H2O (R00985, EC 4.1.3.27). Catalysed by anthranilate synthase component I: trpE (NCTC12227_01028); anthranilate synthase component II: trpG (NCTC12227_00942). Alternatively: Chorismate + L-Glutamine <=> Anthranilate + Pyruvate + L-Glutamate (R00986, EC 4.1.3.27). Catalysed by anthranilate synthase component I: trpE; anthranilate synthase component II: trpG.
Step 2: Anthranilate <=> N-(5-Phospho-D-ribosyl)anthranilate. N-(5-Phospho-D-ribosyl)anthranilate + Diphosphate <=> Anthranilate + 5-Phospho-alpha-D-ribose 1-diphosphate (R01073, EC 2.4.2.18). Catalysed by anthranilate phosphoribosyltransferase: trpD (NCTC12227_00943).
Step 3: N-(5-Phospho-D-ribosyl)anthranilate <=> 1-(2-Carboxyphenylamino)-1-deoxy-D-ribulose 5-phosphate (R03509, EC 5.3.1.24). Catalysed by phosphoribosylanthranilate isomerase: trpF (NCTC12227_00244).
Step 4: 1-(2-Carboxyphenylamino)-1-deoxy-D-ribulose 5-phosphate <=> Indoleglycerol phosphate. 1-(2-Carboxyphenylamino)-1-deoxy-D-ribulose 5-phosphate <=> Indoleglycerol phosphate + CO2 + H2O (R03508, EC 4.1.1.48). Catalysed by indole-3-glycerol phosphate synthase: trpC (NCTC12227_00312).
Step 5: Indoleglycerol phosphate <=> L-Tryptophan. L-Serine + Indoleglycerol phosphate <=> L-Tryptophan + D-Glyceraldehyde 3-phosphate + H2O (R02722, EC 4.2.1.20). Catalysed by tryptophan synthase alpha chain: trpA (NCTC12227_01266); tryptophan synthase beta chain: trpB (NCTC12227_00245).

Reaction sequence 17:
Step 1: L-Glutamate <=> N-Acetyl-L-glutamate. Acetyl-CoA + L-Glutamate <=> CoA + N-Acetyl-L-glutamate (R00259, EC 2.3.1.1). Catalysed by glutamate N-acetyltransferase / amino-acid N-acetyltransferase: argJ (NCTC12227_01784); amino-acid N-acetyltransferase: argA (NCTC12227_00217).
Step 2: N-Acetyl-L-glutamate <=> N-Acetyl-L-glutamate 5-phosphate. ATP + N-Acetyl-L-glutamate <=> ADP + N-Acetyl-L-glutamate 5-phosphate (R02649, EC 2.7.2.8). Catalysed by acetylglutamate kinase: argB (NCTC12227_00919).
Step 3: N-Acetyl-L-glutamate 5-phosphate <=> N-Acetyl-L-glutamate 5-semialdehyde. N-Acetyl-L-glutamate 5-semialdehyde + Orthophosphate + NADP+ <=> N-Acetyl-L-glutamate 5-phosphate + NADPH + H+ (R03443, EC 1.2.1.38). Catalysed by N-acetyl-gamma-glutamyl-phosphate reductase: argC (NCTC12227_00479).
Step 4: N-Acetyl-L-glutamate 5-semialdehyde <=> N-Acetylornithine. N-Acetylornithine + 2-Oxoglutarate <=> N-Acetyl-L-glutamate 5-semialdehyde + L-Glutamate (R02283, EC 2.6.1.11). Catalysed by acetylornithine/N-succinyldiaminopimelate aminotransferase: argD.
Step 5: N-Acetylornithine <=> L-Ornithine. N-Acetylornithine + H2O <=> Acetate + L-Ornithine (R00669, EC 3.5.1.16). Catalysed by acetylornithine deacetylase: argE (NCTC12227_01969). Alternatively: N-Acetylornithine + L-Glutamate <=> L-Ornithine + N-Acetyl-L-glutamate (R02282, EC 2.3.1.35). Catalysed by glutamate N-acetyltransferase / amino-acid N-acetyltransferase: argJ.

Reaction sequence 18:
Step 1: L-Glutamine <=> Carbamoyl phosphate. 2 ATP + L-Glutamine + HCO3- + H2O <=> 2 ADP + Orthophosphate + L-Glutamate + Carbamoyl phosphate (R00575, EC 6.3.5.5). Catalysed by carbamoyl-phosphate synthase large subunit: carB (NCTC12227_02130); carbamoyl-phosphate synthase small subunit: carA (NCTC12227_02134).
Step 2: Carbamoyl phosphate <=> N-Carbamoyl-L-aspartate. Carbamoyl phosphate + L-Aspartate <=> Orthophosphate + N-Carbamoyl-L-aspartate (R01397, EC 2.1.3.2). Catalysed by aspartate carbamoyltransferase catalytic subunit: pyrB_1 (NCTC12227_00792), pyrB_2 (NCTC12227_02128); aspartate carbamoyltransferase regulatory subunit: pyrI (NCTC12227_02127).
Step 3: N-Carbamoyl-L-aspartate <=> (S)-Dihydroorotate. (S)-Dihydroorotate + H2O <=> N-Carbamoyl-L-aspartate (R01993, EC 3.5.2.3). Catalysed by dihydroorotase: pyrC (NCTC12227_01116).
Step 4: (S)-Dihydroorotate <=> Orotate. (S)-Dihydroorotate + Quinone <=> Orotate + Hydroquinone (R01868, EC 1.3.5.2). Catalysed by dihydroorotate dehydrogenase: pyrD (NCTC12227_02043).
Step 5: Orotate + 5-Phospho-alpha-D-ribose 1-diphosphate <=> Orotidine 5'-phosphate. Orotidine 5'-phosphate + Diphosphate <=> Orotate + 5-Phospho-alpha-D-ribose 1-diphosphate (R01870, EC 2.4.2.10). Catalysed by orotate phosphoribosyltransferase: pyrE (NCTC12227_00219).
Step 6: Orotidine 5'-phosphate <=> UMP. Orotidine 5'-phosphate <=> UMP + CO2 (R00965, EC 4.1.1.23). Catalysed by orotidine-5'-phosphate decarboxylase: pyrF (NCTC12227_00227).

Reaction sequence 19:
Step 1: Acetyl-CoA + Oxaloacetate <=> Citrate. Reaction R00351 (gltA), as in step 1 of reaction sequence 4.
Step 2: Citrate <=> cis-Aconitate. Reaction R01325 (acnB), as in step 2 of reaction sequence 4.
Step 3: cis-Aconitate <=> Isocitrate. Reaction R01900 (acnB), as in step 2 of reaction sequence 4.
Step 4: Isocitrate <=> Glyoxylate. Isocitrate <=> Succinate + Glyoxylate (R00479, EC 4.1.3.1). Catalysed by isocitrate/methylisocitrate lyase: prpB (NCTC12227_00110).
Step 5: Acetyl-CoA + Glyoxylate <=> (S)-Malate. (S)-Malate + CoA <=> Acetyl-CoA + H2O + Glyoxylate (R00472, EC 2.3.3.9). Catalysed by malate synthase: glcB (NCTC12227_01283).
Step 6: (S)-Malate <=> Oxaloacetate. Reaction R00342 (mdh), as in step 10 of reaction sequence 4.

Reaction sequence 20:
Step 1: Glycerone phosphate <=> D-Glyceraldehyde 3-phosphate. D-Glyceraldehyde 3-phosphate <=> Glycerone phosphate (R01015, EC 5.3.1.1). Catalysed by triosephosphate isomerase (TIM): tpiA (NCTC12227_00164).
Step 2: D-Glyceraldehyde 3-phosphate <=> 3-Phospho-D-glyceroyl phosphate. D-Glyceraldehyde 3-phosphate + Orthophosphate + NAD+ <=> 3-Phospho-D-glyceroyl phosphate + NADH + H+ (R01061, EC 1.2.1.12). Catalysed by glyceraldehyde 3-phosphate dehydrogenase (phosphorylating): gap1 (NCTC12227_01191), gap (NCTC12227_01981).
Step 3: 3-Phospho-D-glyceroyl phosphate <=> 3-Phospho-D-glycerate. ATP + 3-Phospho-D-glycerate <=> ADP + 3-Phospho-D-glyceroyl phosphate (R01512, EC 2.7.2.3). Catalysed by phosphoglycerate kinase: pgk (NCTC12227_01987).
Step 4: 3-Phospho-D-glycerate <=> 2-Phospho-D-glycerate. 2-Phospho-D-glycerate <=> 3-Phospho-D-glycerate (R01518, EC 5.4.2.11). Catalysed by 2,3-bisphosphoglycerate-dependent phosphoglycerate mutase: gpmA_2 (NCTC12227_02088).
Step 5: 2-Phospho-D-glycerate <=> Phosphoenolpyruvate. 2-Phospho-D-glycerate <=> Phosphoenolpyruvate + H2O (R00658, EC 4.2.1.11). Catalysed by enolase 1/2/3: eno (NCTC12227_01589).
Step 6: Phosphoenolpyruvate <=> Pyruvate. ATP + Pyruvate <=> ADP + Phosphoenolpyruvate (R00200, EC 2.7.1.40). Catalysed by pyruvate kinase: pykA (NCTC12227_02045).

Reaction sequence 21:
Step 1: L-Aspartate <=> 4-Phospho-L-aspartate. Reaction R00480 (lysC), as in step 1 of reaction sequence 8.
Step 2: 4-Phospho-L-aspartate <=> L-Aspartate 4-semialdehyde. Reaction R02291 (asd), as in step 2 of reaction sequence 8.
Step 3: L-Aspartate 4-semialdehyde <=> L-Homoserine. L-Homoserine + NAD+ <=> L-Aspartate 4-semialdehyde + NADH + H+ (R01773, EC 1.1.1.3). Catalysed by homoserine dehydrogenase: hom (NCTC12227_00732). Alternatively: L-Homoserine + NADP+ <=> L-Aspartate 4-semialdehyde + NADPH + H+ (R01775, EC 1.1.1.3). Catalysed by homoserine dehydrogenase: hom.
Step 4: L-Homoserine <=> O-Phospho-L-homoserine. ATP + L-Homoserine <=> ADP + O-Phospho-L-homoserine (R01771, EC 2.7.1.39). Catalysed by homoserine kinase type II: thrB (NCTC12227_01468).
Step 5: O-Phospho-L-homoserine <=> L-Threonine. O-Phospho-L-homoserine + H2O <=> L-Threonine + Orthophosphate (R01466, EC 4.2.3.1). Catalysed by threonine synthase: thrC (NCTC12227_01402).

Reaction sequence 22:
Step 1: UDP <=> dUDP. Reaction R02018 (nrdA, nrdB), as in step 7 of reaction sequence 11.
Step 2: dUDP <=> dUTP. Reaction R02331 (ndk), as in step 8 of reaction sequence 11.
Step 3: dUTP <=> dUMP. dUTP + H2O <=> dUMP + Diphosphate (R02100, EC 3.6.1.23). Catalysed by dUTP diphosphatase: dut (NCTC12227_00633).
Step 4: dUMP <=> dTMP. dUMP + 5,10-Methylenetetrahydrofolate <=> Dihydrofolate + dTMP (R02101, EC 2.1.1.45). Catalysed by thymidylate synthase: thyA (NCTC12227_01295).
Step 5: dTMP <=> dTDP. ATP + dTMP <=> ADP + dTDP (R02094, EC 2.7.4.9). Catalysed by dTMP kinase: tmk (NCTC12227_00549).
Step 6: dTDP <=> dTTP. ATP + dTDP <=> ADP + dTTP (R02093, EC 2.7.4.6). Catalysed by nucleoside-diphosphate kinase: ndk.

Reaction sequence 23:
Step 1: IMP <=> Xanthosine 5'-phosphate. IMP + NAD+ + H2O <=> Xanthosine 5'-phosphate + NADH + H+ (R01130, EC 1.1.1.205). Catalysed by IMP dehydrogenase: guaB (NCTC12227_01590).
Step 2: Xanthosine 5'-phosphate <=> GMP. ATP + Xanthosine 5'-phosphate + Ammonia <=> AMP + Diphosphate + GMP (R01230, EC 6.3.5.2). Catalysed by GMP synthase (glutamine-hydrolysing): guaA (NCTC12227_00642). Alternatively: ATP + Xanthosine 5'-phosphate + L-Glutamine + H2O <=> AMP + Diphosphate + GMP + L-Glutamate (R01231, EC 6.3.5.2). Catalysed by GMP synthase (glutamine-hydrolysing): guaA.
Step 3: GMP <=> GDP. ATP + GMP <=> ADP + GDP (R00332, EC 2.7.4.8). Catalysed by guanylate kinase: gmk (NCTC12227_01431).
Step 4: GDP <=> GTP. ATP + GDP <=> ADP + GTP (R00330, EC 2.7.4.6). Catalysed by nucleoside-diphosphate kinase: ndk.

Reaction sequence 24:
Step 1: UMP <=> UDP. ATP + UMP <=> ADP + UDP (R00158, EC 2.7.4.22). Catalysed by uridylate kinase: pyrH (NCTC12227_02105).
Step 2: UDP <=> UTP. ATP + UDP <=> ADP + UTP (R00156, EC 2.7.4.6). Catalysed by nucleoside-diphosphate kinase: ndk.
Step 3: UTP <=> CTP. ATP + UTP + Ammonia <=> ADP + Orthophosphate + CTP (R00571, EC 6.3.4.2). Catalysed by CTP synthase: pyrG (NCTC12227_01009). Alternatively: ATP + UTP + L-Glutamine + H2O <=> ADP + Orthophosphate + CTP + L-Glutamate (R00573, EC 6.3.4.2). Catalysed by CTP synthase: pyrG.
Step 4: CTP <=> CDP. ATP + CDP <=> ADP + CTP (R00570, EC 2.7.4.6). Catalysed by nucleoside-diphosphate kinase: ndk.

Reaction sequence 25:
Step 1: Sedoheptulose 7-phosphate <=> D-glycero-beta-D-manno-Heptose 7-phosphate (R05645, EC 5.3.1.28). Catalysed by D-sedoheptulose 7-phosphate isomerase: gmhA (NCTC12227_01476).
Step 2: D-glycero-beta-D-manno-Heptose 7-phosphate <=> D-glycero-beta-D-manno-Heptose 1,7-bisphosphate. ATP + D-glycero-beta-D-manno-Heptose 7-phosphate <=> ADP + D-glycero-beta-D-manno-Heptose 1,7-bisphosphate (R05646, EC 2.7.1.167). Catalysed by D-glycero-beta-D-manno-heptose-7-phosphate kinase: rfaE (NCTC12227_00228).
Step 3: D-glycero-beta-D-manno-Heptose 1,7-bisphosphate <=> D-glycero-beta-D-manno-Heptose 1-phosphate. D-glycero-beta-D-manno-Heptose 1,7-bisphosphate + H2O <=> D-glycero-beta-D-manno-Heptose 1-phosphate + Orthophosphate (R05647, EC 3.1.3.82). Catalysed by D-glycero-D-manno-heptose 1,7-bisphosphate phosphatase: gmhB (NCTC12227_01558).
Step 4: D-glycero-beta-D-manno-Heptose 1-phosphate <=> ADP-D-glycero-beta-D-manno-heptose. ATP + D-glycero-beta-D-manno-Heptose 1-phosphate <=> Diphosphate + ADP-D-glycero-beta-D-manno-heptose (R05644, EC 2.7.7.70). Catalysed by D-glycero-beta-D-manno-heptose 1-phosphate adenylyltransferase: hldE (NCTC12227_00086).
Step 5: ADP-D-glycero-beta-D-manno-heptose <=> ADP-L-glycero-beta-D-manno-heptose (R05176, EC 5.1.3.20). Catalysed by ADP-L-glycero-D-manno-heptose 6-epimerase: hldD (NCTC12227_00229).

Reaction sequence 26:
Step 1: Pantothenate <=> D-4'-Phosphopantothenate. ATP + Pantothenate <=> ADP + D-4'-Phosphopantothenate (R03018, EC 2.7.1.33). Catalysed by biotin---[acetyl-CoA-carboxylase] ligase / type III pantothenate kinase: birA (NCTC12227_00087).
Step 2: D-4'-Phosphopantothenate <=> (R)-4'-Phosphopantothenoyl-L-cysteine. CTP + D-4'-Phosphopantothenate + L-Cysteine <=> CMP + Diphosphate + (R)-4'-Phosphopantothenoyl-L-cysteine (R04231, EC 6.3.2.5). Catalysed by phosphopantothenoylcysteine decarboxylase / phosphopantothenate---cysteine ligase: coaBC (NCTC12227_01178).
Step 3: (R)-4'-Phosphopantothenoyl-L-cysteine <=> Pantetheine 4'-phosphate. (R)-4'-Phosphopantothenoyl-L-cysteine <=> Pantetheine 4'-phosphate + CO2 (R03269, EC 4.1.1.36). Catalysed by phosphopantothenoylcysteine decarboxylase / phosphopantothenate---cysteine ligase: coaBC.
Step 4: Pantetheine 4'-phosphate <=> Dephospho-CoA. ATP + Pantetheine 4'-phosphate <=> Diphosphate + Dephospho-CoA (R03035, EC 2.7.7.3). Catalysed by pantetheine-phosphate adenylyltransferase: coaD (NCTC12227_01452).
Step 5: Dephospho-CoA <=> CoA. ATP + Dephospho-CoA <=> ADP + CoA (R00130, EC 2.7.1.24). Catalysed by dephospho-CoA kinase: coaE (NCTC12227_01624).

Reaction sequence 27:
Step 1: Pimeloyl-[acyl-carrier protein] <=> 8-Amino-7-oxononanoate. Pimeloyl-[acyl-carrier protein] + L-Alanine <=> 8-Amino-7-oxononanoate + Acyl-carrier protein + CO2 (R10124, EC 2.3.1.47). Catalysed by 8-amino-7-oxononanoate synthase: bioF (NCTC12227_00975).
Step 2: New starting compound: Pimeloyl-CoA <=> 8-Amino-7-oxononanoate. Pimeloyl-CoA + L-Alanine <=> 8-Amino-7-oxononanoate + CoA + CO2 (R03210, EC 2.3.1.47). Catalysed by 8-amino-7-oxononanoate synthase: bioF.
Step 3: 8-Amino-7-oxononanoate <=> 7,8-Diaminononanoate. S-Adenosyl-L-methionine + 8-Amino-7-oxononanoate <=> S-Adenosyl-4-methylthio-2-oxobutanoate + 7,8-Diaminononanoate (R03231, EC 2.6.1.62). Catalysed by adenosylmethionine---8-amino-7-oxononanoate aminotransferase: bioA (NCTC12227_00913).
Step 4: 7,8-Diaminononanoate <=> Dethiobiotin. ATP + 7,8-Diaminononanoate + CO2 <=> ADP + Orthophosphate + Dethiobiotin (R03182, EC 6.3.3.3). Catalysed by dethiobiotin synthetase: bioD (NCTC12227_00680).
Step 5: Dethiobiotin <=> Biotin. Dethiobiotin + Sulfur donor + 2 S-Adenosyl-L-methionine + 2 e- + 2 H+ <=> Biotin + 2 L-Methionine + 2 5'-Deoxyadenosine (R01078, EC 2.8.1.6). Catalysed by biotin synthase: bioB (NCTC12227_01693).

Reaction sequence 28:
Step 1: GTP <=> (8S)-3',8-Cyclo-7,8-dihydroguanosine 5'-triphosphate. GTP + S-Adenosyl-L-methionine + Reduced acceptor <=> (8S)-3',8-Cyclo-7,8-dihydroguanosine 5'-triphosphate + 5'-Deoxyadenosine + L-Methionine + Acceptor (R09394, EC 4.1.99.22). Catalysed by GTP 3',8-cyclase: moaA (NCTC12227_00347).
Step 2: (8S)-3',8-Cyclo-7,8-dihydroguanosine 5'-triphosphate <=> Precursor Z. (8S)-3',8-Cyclo-7,8-dihydroguanosine 5'-triphosphate + H2O <=> Precursor Z + Diphosphate (R11372, EC 4.6.1.17). Catalysed by cyclic pyranopterin monophosphate synthase: moaC (NCTC12227_00287).
Step 3: Precursor Z <=> Molybdopterin. Precursor Z + 2 Thiocarboxy-[sulfur-carrier protein] <=> Molybdopterin + 2 Sulfur-carrier protein (R09395, EC 2.8.1.12). Catalysed by molybdopterin synthase catalytic subunit: moaE (NCTC12227_00630).
Step 4: Molybdopterin <=> Adenylated molybdopterin. ATP + Molybdopterin <=> Diphosphate + Adenylated molybdopterin (R09726, EC 2.7.7.75). Catalysed by molybdopterin adenylyltransferase: mog (NCTC12227_00411).
Step 5: Adenylated molybdopterin <=> Molybdoenzyme molybdenum cofactor. Adenylated molybdopterin + Molybdate <=> Molybdoenzyme molybdenum cofactor + AMP + H2O (R09735, EC 2.10.1.1). Catalysed by molybdopterin molybdotransferase: moeA (NCTC12227_00632).

Reaction sequence 29:
Step 1: IMP <=> N6-(1,2-Dicarboxyethyl)-AMP. GTP + IMP + L-Aspartate <=> GDP + Orthophosphate + N6-(1,2-Dicarboxyethyl)-AMP (R01135, EC 6.3.4.4). Catalysed by adenylosuccinate synthase: purA (NCTC12227_00954).
Step 2: N6-(1,2-Dicarboxyethyl)-AMP <=> AMP. N6-(1,2-Dicarboxyethyl)-AMP <=> Fumarate + AMP (R01083, EC 4.3.2.2). Catalysed by adenylosuccinate lyase: purB.
Step 3: AMP <=> ADP. ATP + AMP <=> 2 ADP (R00127, EC 2.7.4.3). Catalysed by adenylate kinase: adk (NCTC12227_00790).
Step 4: ADP <=> ATP. ATP + NDP <=> ADP + Nucleoside triphosphate (R00331, EC 2.7.4.6). Catalysed by nucleoside-diphosphate kinase: ndk.

Reaction sequence 30:
Step 1: D-Ribulose 5-phosphate <=> D-Arabinose 5-phosphate. D-Arabinose 5-phosphate <=> D-Ribulose 5-phosphate (R01530, EC 5.3.1.13). Catalysed by arabinose-5-phosphate isomerase: kdsD (NCTC12227_00091).
Step 2: D-Arabinose 5-phosphate <=> 3-Deoxy-D-manno-octulosonate 8-phosphate. 3-Deoxy-D-manno-octulosonate 8-phosphate + Orthophosphate <=> Phosphoenolpyruvate + D-Arabinose 5-phosphate + H2O (R03254, EC 2.5.1.55). Catalysed by 2-dehydro-3-deoxyphosphooctonate aldolase (KDO 8-P synthase): kdsA (NCTC12227_00816).
Step 3: 3-Deoxy-D-manno-octulosonate 8-phosphate <=> 3-Deoxy-D-manno-octulosonate. 3-Deoxy-D-manno-octulosonate 8-phosphate + H2O <=> 3-Deoxy-D-manno-octulosonate + Orthophosphate (R03350, EC 3.1.3.45). Catalysed by 3-deoxy-D-manno-octulosonate 8-phosphate phosphatase (KDO 8-P phosphatase): kdsC (NCTC12227_01777).
Step 4: 3-Deoxy-D-manno-octulosonate <=> CMP-3-deoxy-D-manno-octulosonate. CTP + 3-Deoxy-D-manno-octulosonate <=> Diphosphate + CMP-3-deoxy-D-manno-octulosonate (R03351, EC 2.7.7.38). Catalysed by 3-deoxy-manno-octulosonate cytidylyltransferase (CMP-KDO synthetase): kdsB (NCTC12227_00662).

Reaction sequence 31:
Step 1: Tetrahydrofolate <=> 5,10-Methylenetetrahydrofolate. 5,10-Methylenetetrahydrofolate + Glycine + H2O <=> Tetrahydrofolate + L-Serine (R00945, EC 2.1.2.1). Catalysed by glycine hydroxymethyltransferase: glyA (NCTC12227_00604).
Step 2: 5,10-Methylenetetrahydrofolate <=> 5,10-Methenyltetrahydrofolate. 5,10-Methylenetetrahydrofolate + NADP+ <=> 5,10-Methenyltetrahydrofolate + NADPH (R01220, EC 1.5.1.5). Catalysed by methylenetetrahydrofolate dehydrogenase (NADP+) / methenyltetrahydrofolate cyclohydrolase: folD (NCTC12227_00082).
Step 3: 5,10-Methenyltetrahydrofolate <=> 10-Formyltetrahydrofolate. 5,10-Methenyltetrahydrofolate + H2O <=> 10-Formyltetrahydrofolate + H+ (R01655, EC 3.5.4.9). Catalysed by methylenetetrahydrofolate dehydrogenase (NADP+) / methenyltetrahydrofolate cyclohydrolase: folD.
Step 4: 10-Formyltetrahydrofolate <=> Tetrahydrofolate. Tetrahydrofolate + Formate + ATP <=> ADP + Orthophosphate + 10-Formyltetrahydrofolate (R00943, EC 6.3.4.3). Catalysed by formate--tetrahydrofolate ligase: fhs (NCTC12227_00077).

Reaction sequence 32:
Step 1: beta-D-Glucose 6-phosphate <=> D-Glucono-1,5-lactone 6-phosphate. Reaction R02736 (zwf), as in step 1 of reaction sequence 3.

Name of this pathway: Metabolic pathways - Neisseria animaloris
KEGG pathway nani01100
